One subsystem of Path2Models BMID000000140929, a genome-scale metabolic model of Desulfotomaculum reducens (strain MI-1): 81 reactions and 76 genes.
The model assigns no subsystems; reactions are grouped by the KEGG pathway of their KEGG reaction, so a group may be only a fragment of its pathway. Arrows are two-way because the pipeline did not curate directions.

- UDP + ADP <-> ATP + UMP(2-) in the intracellular. ATP:UMP phosphotransferase (EC 2.7.4.14, 2.7.4.22, 2.7.4.25, 2.7.4.4), encoded by Dred_1976 or Dred_1152 or MetaCyc_GHP6_2031_MONOMER or MetaCyc_GHP6_1195_MONOMER. KEGG R00158.
- uracil + 5-phosphoribosyl diphosphate <-> diphosphate(3-) + UMP(2-) in the intracellular. UMP:diphosphate phospho-alpha-D-ribosyltransferase (EC 2.4.2.9), encoded by Dred_1318 or Dred_1680 or MetaCyc_GHP6_1736_MONOMER. KEGG R00966.
- orotate + 5-phosphoribosyl diphosphate <-> diphosphate(3-) + orotidine 5'-phosphate(3-) in the intracellular. Orotidine-5'-phosphate:diphosphate phospho-alpha-D-ribosyl-transferase (EC 2.4.2.10), encoded by Dred_1689 or MetaCyc_GHP6_1745_MONOMER. KEGG R01870.
- H(+) + orotidine 5'-phosphate(3-) <-> CO(2) + UMP(2-) in the intracellular. orotidine-5'-phosphate carboxy-lyase (UMP-forming) (EC 4.1.1.23), encoded by Dred_1687 or MetaCyc_GHP6_1743_MONOMER. KEGG R00965.
- 2 H(+) + H2O + N-carbamoyl-beta-alaninate <-> CO(2) + beta-alanine zwitterion + NH4(+) in the intracellular. N-Carbamoyl-beta-alanine amidohydrolase (EC 3.5.1.6), encoded by MetaCyc_GHP6_1601_MONOMER. KEGG R00905.
- 2 H(+) + CTP(3-) + ADP + phosphate <-> UTP (3-) + NH4(+) + ATP in the intracellular. UTP:ammonia ligase (ADP-forming) (EC 6.3.4.2), encoded by Dred_3181. KEGG R00571.
- H(+) + H2O + cytidine <-> NH4(+) + uridine in the intracellular. Cytidine aminohydrolase (EC 3.5.4.5), encoded by Dred_2480 or MetaCyc_GHP6_2551_MONOMER. KEGG R01878.
- H(+) + H2O + dCMP(2-) <-> NH4(+) + dUMP in the intracellular. dCMP aminohydrolase (EC 3.5.4.12, 3.5.4.14), encoded by Dred_3161 or MetaCyc_GHP6_27_MONOMER or MetaCyc_GHP6_3250_MONOMER. KEGG R01663.
- H(+) + (6R)-5,10-methylenetetrahydrofolate + dUMP + NADPH <-> dTMP + NADP(+) + (6S)-5,6,7,8-tetrahydrofolate in the intracellular. 5,10-methylenetetrahydrofolate,NADPH:dUMP C-methyltransferase (EC 2.1.1.148), encoded by Dred_0195 or Dred_1200 or MetaCyc_GHP6_216_MONOMER or MetaCyc_GHP6_1244_MONOMER. KEGG R06613.
- dTDP + ADP <-> dTMP + ATP in the intracellular. ATP:dTMP phosphotransferase (EC 2.7.4.12, 2.7.4.9), encoded by Dred_0059 or MetaCyc_GHP6_72_MONOMER. KEGG R02094.
- H2O + dTMP <-> thymidine + phosphate in the intracellular. Thymidylate 5'-phosphohydrolase (EC 3.1.3.35, 3.1.3.5), encoded by Dred_1760. KEGG R01569.
- thymidine + phosphate <-> thymine + 2-deoxy-alpha-D-ribose 1-phosphate(2-) in the intracellular. thymidine:phosphate deoxy-alpha-D-ribosyltransferase (EC 2.4.2.2, 2.4.2.4), encoded by MetaCyc_GHP6_1144_MONOMER. KEGG R01570.
- 2'-deoxyuridine + phosphate <-> uracil + 2-deoxy-alpha-D-ribose 1-phosphate(2-) in the intracellular. deoxyuridine:orthophosphate 2-deoxy-D-ribosyltransferase (EC 2.4.2.1, 2.4.2.2, 2.4.2.23, 2.4.2.4), encoded by MetaCyc_GHP6_1144_MONOMER. KEGG R02484.
- H(+) + uracil + NADPH <-> NADP(+) + 5,6-dihydrouracil in the intracellular. 5,6-Dihydrouracil:NADP+ oxidoreductase (EC 1.3.1.1, 1.3.1.2), no gene assigned. KEGG R00978.
- H2O + 5,6-dihydrouracil <-> H(+) + N-carbamoyl-beta-alaninate in the intracellular. 5,6-Dihydrouracil amidohydrolase (EC 3.5.2.2), encoded by Dred_0261 or MetaCyc_GHP6_1600_MONOMER or MetaCyc_GHP6_1941_MONOMER or MetaCyc_GHP6_287_MONOMER. KEGG R02269.
- H(+) + thioredoxin disulfide + NADPH <-> thioredoxin + NADP(+) in the intracellular. NADPH:oxidized-thioredoxin oxidoreductase (EC 1.6.4.5, 1.8.1.9), encoded by Dred_1736 or Dred_1749 or Dred_2670 or MetaCyc_GHP6_1791_MONOMER or MetaCyc_GHP6_2749_MONOMER or MetaCyc_GHP6_1804_MONOMER. KEGG R02016.
- H(+) + thymine + NADPH <-> NADP(+) + 5,6-dihydrothymine in the intracellular. 5,6-Dihydrothymine:NADP+ oxidoreductase (EC 1.3.1.2), no gene assigned. KEGG R01415.
- H2O + 5,6-dihydrothymine <-> H(+) + 3-ureido-isobutyrate in the intracellular. 5,6-Dihydrothymine amidohydrolase (EC 3.5.2.2), encoded by Dred_0261 or MetaCyc_GHP6_1600_MONOMER or MetaCyc_GHP6_1941_MONOMER or MetaCyc_GHP6_287_MONOMER. KEGG R03055.
- thioredoxin disulfide + H2O + dUTP(3-) <-> UTP (3-) + thioredoxin in the intracellular. 2'-Deoxyuridine 5'-triphosphate:oxydized-thioredoxin 2'-oxidoreductase (EC 1.17.4.2), encoded by Dred_0693. KEGG R02023.
- thioredoxin + CTP(3-) <-> thioredoxin disulfide + H2O + dCTP(3-) in the intracellular. 2'-Deoxyuridine 5'-triphosphate:oxydized-thioredoxin 2'-oxidoreductase (EC 1.17.4.2), encoded by Dred_0693. KEGG R02022.
- 2 H(+) + dCDP + UMP(2-) <-> uridine + dCTP(3-) in the intracellular. dCTP:uridine 5'-phosphotransferase (EC 2.7.1.48), encoded by Dred_0041. KEGG R02327.
- 2 H(+) + CMP + dCDP <-> cytidine + dCTP(3-) in the intracellular. dCTP:cytidine 5'-phosphotransferase (EC 2.7.1.48), encoded by Dred_0041. KEGG R02371.
- H(+) + CMP + ADP <-> ATP + cytidine in the intracellular. ATP:cytidine 5'-phosphotransferase (EC 2.7.1.-, 2.7.1.48, 2.7.1.76), encoded by Dred_0041. KEGG R00513.
- 2 H(+) + UDP + CMP <-> UTP (3-) + cytidine in the intracellular. UTP:cytidine 5'-phosphotransferase (EC 2.7.1.48), encoded by Dred_0041. KEGG R00516.
- H(+) + cytidine + GTP <-> H(+) + GDP(2-) + CMP in the intracellular. GTP:cytidine 5'-phosphotransferase (EC 2.7.1.-, 2.7.1.48), encoded by Dred_0041. KEGG R00517.
- H(+) + uridine + GTP <-> H(+) + GDP(2-) + UMP(2-) in the intracellular. GTP:uridine 5'-phosphotransferase (EC 2.7.1.48), encoded by Dred_0041 or MetaCyc_GHP6_54_MONOMER. KEGG R00968.
- H(+) + ADP + UMP(2-) <-> uridine + ATP in the intracellular. ATP:uridine 5'-phosphotransferase (EC 2.7.1.48), encoded by Dred_0041 or MetaCyc_GHP6_54_MONOMER. KEGG R00964.
- 2 H(+) + UDP + UMP(2-) <-> UTP (3-) + uridine in the intracellular. UTP:uridine 5'-phosphotransferase (EC 2.7.1.48), encoded by Dred_0041. KEGG R00967.
- 2 H(+) + UMP(2-) + IDP <-> uridine + ITP(3-) in the intracellular. ITP:uridine 5'-phosphotransferase (EC 2.7.1.48), encoded by Dred_0041. KEGG R00970.
- 2 H(+) + CMP + IDP <-> cytidine + ITP(3-) in the intracellular. ITP:cytidine 5'-phosphotransferase (EC 2.7.1.48), encoded by Dred_0041. KEGG R00962.
- H(+) + CMP + dADP <-> dATP + cytidine in the intracellular. dATP:cytidine 5'-phosphotransferase (EC 2.7.1.48), encoded by Dred_0041. KEGG R01548.
- 2 H(+) + CMP + dGDP <-> cytidine + dGTP(3-) in the intracellular. dGTP:cytidine 5'-phosphotransferase (EC 2.7.1.48), encoded by Dred_0041. KEGG R02091.
- 2 H(+) + dTDP + CMP <-> cytidine + dTTP(3-) in the intracellular. dTTP:cytidine 5'-phosphotransferase (EC 2.7.1.48), encoded by Dred_0041. KEGG R02096.
- 2 H(+) + CMP + dUDP <-> cytidine + dUTP(3-) in the intracellular. dUTP:cytidine 5'-phosphotransferase (EC 2.7.1.48), encoded by Dred_0041. KEGG R02372.
- H2O + CMP <-> cytidine + phosphate in the intracellular. Cytidine-5'-monophosphate phosphohydrolase (EC 3.1.3.1, 3.1.3.2, 3.1.3.5), encoded by Dred_1760. KEGG R00511.
- cytidine + phosphate <-> alpha-D-ribose 1-phosphate(2-) + cytosine in the intracellular. Cytidine:orthophosphate alpha-D-ribosyltransferase (EC 2.4.2.2), encoded by Dred_1101. KEGG R02296.
- H2O + cytidine <-> beta-D-ribose + cytosine in the intracellular. Cytidine ribohydrolase (EC 3.2.2.1, 3.2.2.3, 3.2.2.8), encoded by Dred_1101. KEGG R02137.
- H(+) + H2O + cytosine <-> NH4(+) + uracil in the intracellular. Cytosine aminohydrolase (EC 3.5.4.1), no gene assigned. KEGG R00974.
- H(+) + H2O + 2'-deoxycytidine <-> NH4(+) + 2'-deoxyuridine in the intracellular. Deoxycytidine aminohydrolase (EC 3.5.4.14, 3.5.4.5), encoded by Dred_2480. KEGG R02485.
- H(+) + H2O + dCTP(3-) <-> NH4(+) + dUTP(3-) in the intracellular. dCTP aminohydrolase (EC 3.5.4.13, 3.5.4.14), encoded by MetaCyc_GHP6_529_MONOMER. KEGG R02325.
- 2 H(+) + dUDP + UMP(2-) <-> uridine + dUTP(3-) in the intracellular. dUTP:uridine 5'-phosphotransferase (EC 2.7.1.48), encoded by Dred_0041. KEGG R02332.
- H2O + dUTP(3-) <-> H(+) + diphosphate(3-) + dUMP in the intracellular. dUTP nucleotidohydrolase (EC 3.6.1.19, 3.6.1.23), encoded by Dred_0491 or Dred_2683 or MetaCyc_GHP6_529_MONOMER. KEGG R02100.
- dUDP + ADP <-> dUMP + ATP in the intracellular. ATP:dUMP phosphotransferase (EC 2.7.4.14, 2.7.4.22, 2.7.4.25, 2.7.4.4, 2.7.4.9, 2.7.4.-), encoded by Dred_0059. KEGG R02098.
- (6R)-5,10-methylenetetrahydrofolate + dUMP <-> dTMP + dihydrofolate(2-) in the intracellular. 5,10-Methylenetetrahydrofolate:dUMP C-methyltransferase (EC 2.1.1.45), no gene assigned. KEGG R02101.
- H(+) + dTMP + ADP <-> ATP + thymidine in the intracellular. ATP:thymidine 5'-phosphotransferase (EC 2.7.1.21), no gene assigned. KEGG R01567.
- diphosphate(3-) + A 3'-phosphopolynucleotide <-> UTP (3-) + A 3'-phosphopolynucleotide in the intracellular. UTP:RNA uridylyltransferase (EC 2.7.7.48, 2.7.7.52, 2.7.7.6), encoded by Dred_0207 or Dred_0208 or Dred_0243 or Dred_1701. KEGG R00443.
- UDP + A 3'-phosphopolynucleotide <-> A 3'-phosphopolynucleotide + phosphate in the intracellular. polyribonucleotide:phosphate uridylyltransferase (EC 2.7.7.8), encoded by Dred_1950. KEGG R00438.
- A 3'-phosphopolynucleotide + CTP(3-) <-> diphosphate(3-) + A 3'-phosphopolynucleotide in the intracellular. CTP:RNA cytidylyltransferase (DNA-directed) (EC 2.7.7.48, 2.7.7.6), encoded by Dred_0207 or Dred_0208 or Dred_0243 or Dred_1701. KEGG R00442.
- CDP + A 3'-phosphopolynucleotide <-> A 3'-phosphopolynucleotide + phosphate in the intracellular. polyribonucleotide:phosphate cytidylyltransferase (EC 2.7.7.8), encoded by Dred_1950. KEGG R00440.
- diphosphate(3-) + DNA <-> dCTP(3-) + DNA in the intracellular. Deoxycytidine triphosphate:DNA deoxynucleotidyltransferase (DNA-directed) (EC 2.7.7.7), encoded by Dred_0002 or Dred_0042 or Dred_0060 or Dred_1599 or Dred_1965 or Dred_2319 or Dred_2506. KEGG R00377.
- H(+) + ATP + dCDP <-> dCTP(3-) + ADP in the intracellular. ATP:dCDP phosphotransferase (EC 2.7.4.6), encoded by Dred_0127 or MetaCyc_GHP6_140_MONOMER. KEGG R02326.
- diphosphate(3-) + DNA <-> dTTP(3-) + DNA in the intracellular. deoxythymidine triphosphate:DNA deoxynucleotidyltransferase (DNA-directed) (EC 2.7.7.7), encoded by Dred_0002 or Dred_0042 or Dred_0060 or Dred_1599 or Dred_1965 or Dred_2319 or Dred_2506. KEGG R00378.
- 2 H(+) + dTDP + UMP(2-) <-> uridine + dTTP(3-) in the intracellular. dTTP:uridine 5'-phosphotransferase (EC 2.7.1.48), encoded by Dred_0041. KEGG R02097.
- H(+) + dTDP + ATP <-> dTTP(3-) + ADP in the intracellular. ATP:dTDP phosphotransferase (EC 2.7.4.6), encoded by Dred_0127 or MetaCyc_GHP6_140_MONOMER. KEGG R02093.
- H(+) + dADP + UMP(2-) <-> dATP + uridine in the intracellular. dATP:uridine 5'-phosphotransferase (EC 2.7.1.48), encoded by Dred_0041. KEGG R01549.
- 2 H(+) + dGDP + UMP(2-) <-> uridine + dGTP(3-) in the intracellular. dGTP:uridine 5'-phosphotransferase (EC 2.7.1.48), encoded by Dred_0041. KEGG R01880.
- H2O + UMP(2-) <-> uridine + phosphate in the intracellular. Uridine 5'-monophosphate phosphohydrolase (EC 3.1.3.1, 3.1.3.2, 3.1.3.25, 3.1.3.31, 3.1.3.5, 3.1.4.16), encoded by Dred_1760. KEGG R00963.
- uridine + phosphate <-> uracil + alpha-D-ribose 1-phosphate(2-) in the intracellular. Uridine:phosphate alpha-D-ribosyltransferase (EC 2.4.2.2, 2.4.2.3), encoded by MetaCyc_GHP6_1144_MONOMER. KEGG R01876.
- H2O + pseudouridine 5'-phosphate(2-) <-> uracil + D-ribose 5-phosphate in the intracellular. uracil hydro-lyase (adding D-ribose 5-phosphate;pseudouridine-5'-phosphate-forming) (EC 3.2.-.-, 4.2.1.70), encoded by MetaCyc_GHP6_281_MONOMER or MetaCyc_GHP6_1729_MONOMER or MetaCyc_GHP6_2009_MONOMER. KEGG R01055.
- H(+) + diphosphate(3-) + UMP(2-) <-> UTP (3-) + H2O in the intracellular. Uridine triphosphate pyrophosphohydrolase (EC 3.1.3.31, 3.1.4.1, 3.6.1.19, 3.6.1.23, 3.6.1.8, 3.6.1.9), encoded by Dred_2683. KEGG R00662.
- H(+) + UDP + ATP <-> UTP (3-) + ADP in the intracellular. ATP:UDP phosphotransferase (EC 2.7.4.6), encoded by Dred_0127 or MetaCyc_GHP6_140_MONOMER. KEGG R00156.
- 2 H(+) + CTP(3-) + ADP + L-glutamate + phosphate <-> UTP (3-) + H2O + ATP + L-glutamine zwitterion in the intracellular. UTP:L-glutamine amido-ligase (ADP-forming) (EC 6.3.4.2), encoded by Dred_3181 or MetaCyc_GHP6_3270_MONOMER. KEGG R00573.
- H2O + 2 ATP + L-glutamine zwitterion + bicarbonate <-> 2 H(+) + carbamoyl phosphate(2-) + 2 ADP + L-glutamate + phosphate in the intracellular. hydrogen-carbonate:L-glutamine amido-ligase (ADP-forming, carbamate-phosphorylating) (EC 6.3.5.5), encoded by Dred_0275 or Dred_1683 or Dred_1684 or Dred_2232 or MetaCyc_GHP6_301_MONOMER or MetaCyc_GHP6_1739_MONOMER or MetaCyc_GHP6_1740_MONOMER or MetaCyc_GHP6_2298_MONOMER. KEGG R00575.
- H(+) + N-carbamoyl-L-aspartate(2-) + phosphate <-> carbamoyl phosphate(2-) + L-aspartate(1-) in the intracellular. carbamoyl-phosphate:L-aspartate carbamoyltransferase (EC 2.1.3.2), encoded by Dred_1681 or MetaCyc_GHP6_1737_MONOMER. KEGG R01397.
- H(+) + H(+) + UDP + phosphate <-> UTP (3-) + H2O in the intracellular. UTP phosphohydrolase (EC 3.1.3.31, 3.1.3.8, 3.6.1.15, 3.6.1.28, 3.6.1.3, 3.6.1.39, 3.6.1.5, 3.6.1.6, 3.6.1.9, 3.6.3.44, 3.6.4.1, 3.6.4.12, 3.6.4.13, 3.6.4.2, 3.6.4.8, 3.6.4.9), encoded by MetaCyc_GHP6_2763_MONOMER. KEGG R00159.
- H(+) + ATP + dUDP <-> dUTP(3-) + ADP in the intracellular. ATP:dUDP phosphotransferase (EC 2.7.4.6), encoded by Dred_0127. KEGG R02331.
- UDP + H2O <-> H(+) + UMP(2-) + phosphate in the intracellular. UDP phosphohydrolase (EC 3.1.3.31, 3.6.1.15, 3.6.1.22, 3.6.1.42, 3.6.1.5, 3.6.1.6, 3.6.1.9, 3.6.4.9), no gene assigned. KEGG R00155.
- thioredoxin + CDP <-> thioredoxin disulfide + H2O + dCDP in the intracellular. 2'-Deoxycytidine diphosphate:oxidized-thioredoxin 2'-oxidoreductase (EC 1.17.4.1), no gene assigned. KEGG R02024.
- dCDP + ADP <-> dCMP(2-) + ATP in the intracellular. ATP:dCMP phosphotransferase (EC 2.7.4.14, 2.7.4.25, 2.7.4.-), encoded by Dred_1152 or MetaCyc_GHP6_1195_MONOMER. KEGG R01665.
- H2O + dCMP(2-) <-> 2'-deoxycytidine + phosphate in the intracellular. 2'-Deoxycytidine 5'-monophosphate phosphohydrolase (EC 3.1.3.-, 3.1.3.5), encoded by Dred_1760. KEGG R01664.
- H2O + dCDP <-> H(+) + dCMP(2-) + phosphate in the intracellular. dCDP nucleotidohydrolase (EC 3.6.1.12, 3.6.1.15, 3.6.1.19, 3.6.1.6, 3.6.1.9), encoded by Dred_1152. KEGG R01667.
- thioredoxin + UDP <-> thioredoxin disulfide + H2O + dUDP in the intracellular. 2'-Deoxyuridine 5'-diphosphate:oxidized-thioredoxin 2'-oxidoreductase (EC 1.17.4.1), no gene assigned. KEGG R02018.
- orotate + succinate(2-) <-> (S)-dihydroorotate + fumarate(2-) in the intracellular. (S)-dihydroorotate:fumarate oxidoreductase (EC 1.3.98.1), encoded by Dred_1686. KEGG R01867.
- H2O + (S)-dihydroorotate <-> H(+) + N-carbamoyl-L-aspartate(2-) in the intracellular. (S)-dihydroorotate amidohydrolase (EC 3.5.2.3), encoded by Dred_1682 or MetaCyc_GHP6_1738_MONOMER. KEGG R01993.
- orotate + a quinol <-> a quinone + (S)-dihydroorotate in the intracellular. (S)-dihydroorotate:quinone oxidoreductase (EC 1.3.5.2), encoded by Dred_1686. KEGG R01868.
- H(+) + NADH(2-) + orotate <-> (S)-dihydroorotate + NAD(+) in the intracellular. (S)-dihydroorotate:NAD+ oxidoreductase (EC 1.3.1.14, 1.3.3.2, 1.3.99.11), encoded by Dred_1686 or MetaCyc_GHP6_1742_MONOMER. KEGG R01869.
- H(+) + pseudouridine 5'-phosphate(2-) + ADP <-> ATP + pseudouridine in the intracellular. ATP:pseudouridine 5'-phosphotransferase (EC 2.7.1.83), no gene assigned. KEGG R03315.
- H(+) + CDP + ATP <-> CTP(3-) + ADP in the intracellular. ATP:CDP phosphotransferase (EC 2.7.4.3, 2.7.4.6), encoded by Dred_0127 or MetaCyc_GHP6_140_MONOMER. KEGG R00570.
- H2O + CTP(3-) <-> H(+) + CDP + phosphate in the intracellular. CTP phosphohydrolase (EC 3.1.3.2, 3.1.3.8, 3.1.4.16, 3.1.4.37, 3.6.1.15, 3.6.1.28, 3.6.1.3, 3.6.1.5, 3.6.1.6, 3.6.1.9, 3.6.3.44, 3.6.4.1, 3.6.4.12, 3.6.4.13, 3.6.4.2, 3.6.4.8, 3.6.4.9), encoded by MetaCyc_GHP6_2763_MONOMER. KEGG R00569.
- CDP + ADP <-> ATP + CMP in the intracellular. ATP:CMP phosphotransferase (EC 2.7.4.14, 2.7.4.25, 2.7.4.3), encoded by Dred_1152 or MetaCyc_GHP6_1195_MONOMER. KEGG R00512.
- H2O + CDP <-> H(+) + CMP + phosphate in the intracellular. CDP phosphohydrolase (EC 3.1.3.2, 3.1.3.31, 3.1.4.16, 3.1.4.37, 3.6.1.15, 3.6.1.5, 3.6.1.6, 3.6.1.9, 3.6.4.9), no gene assigned. KEGG R00514.

Subsystem: Pyrimidine metabolism